Membrane Metabolism in Pseudomonas putida KT2440
Subsystem of CA1 (SystemsBioinformatics/pub-data), a genome-scale metabolic model of Pseudomonas putida KT2440. It holds 10 reactions and 2 genes.
The model file names no subsystems; reactions are grouped by the subsystem or pathway that their identifiers have in BiGG, VMH, KEGG or MetaCyc, so a group may be only a fragment of its pathway.

reaction | equation | compartment | EC | gene rule | PMID
R_FASm220: FASm220 | 3 H+ + 2 NADPH + Arachidic acid + (S)-Methylmalonyl-CoA → H2O + CoA + 2 NADP+ + CO2 + Methyl behenic acid | cytosol | - | PP_2476 | -
R_FASm240: FASm240 | 3 H+ + 2 NADPH + (S)-Methylmalonyl-CoA + Methyl behenic acid → H2O + CoA + 2 NADP+ + CO2 + Dimethyl lignoceric acid | cytosol | - | PP_2476 | -
R_FASm260: FASm260 | 3 H+ + 2 NADPH + (S)-Methylmalonyl-CoA + Dimethyl lignoceric acid → H2O + CoA + 2 NADP+ + CO2 + Tri-methyl hexacosanoate | cytosol | - | PP_2476 | -
R_FASm280: FASm280 | 3 H+ + 2 NADPH + (S)-Methylmalonyl-CoA + Tri-methyl hexacosanoate → H2O + CoA + 2 NADP+ + CO2 + Tetra-methyl octacosanoate | cytosol | - | PP_2476 | -
R_PDIMAS: PDIMAS | 2 H+ + 2 Tetra-methyl octacosanoate + Phthiocerol A → 2 H2O + Phthiocerol dimycocerosate A (Mtb) | cytosol | - | - | -
R_GGLUCT2: GGLUCT2 | 5 L Glutamyl L alanine → L-Alanine + 5-Oxoproline | cytosol | - | - | -
R_PREPTHS: PREPTHS | 14 H+ + 10 NADPH + 2 Malonyl-CoA + Eicosanoyl-ACP (n-C20:0) + 2 (S)-Methylmalonyl-CoA → 5 H2O + 4 CoA + 10 NADP+ + 2 CO2 + Phthiocerol precursor bound ACP | cytosol | - | PP_2827 | -
R_PREPHACPH: PREPHACPH | H2O + Phthiocerol precursor bound ACP → H+ + Acyl carrier protein + Phthiocerol precursor | cytosol | - | - | -
R_PHTHDLS: PHTHDLS | H+ + Phthiocerol precursor → CO2 + Phthiodolone | cytosol | - | - | -
R_PHTHS: PHTHS | NADPH + S-Adenosyl-L-methionine + Phthiodolone → NADP+ + S-Adenosyl-L-homocysteine + Phthiocerol A | cytosol | - | - | -